Fatty acid elongation in Photobacterium gaetbulicola Gung47
Subsystem of KBase model GCF_000940995.1, a genome-scale metabolic model of Photobacterium gaetbulicola Gung47. It holds 18 reactions and 14 genes.
The model file names no subsystems; reactions are grouped by the subsystem or pathway that their identifiers have in BiGG, VMH, KEGG or MetaCyc, so a group may be only a fragment of its pathway.

1. (S)-3-Hydroxyhexadecanoyl-CoA:NAD+ oxidoreductase (rxn03239_c0), EC 1.1.1.211, 1.1.1.35
   NAD + (S)-3-Hydroxyhexadecanoyl-CoA <=> NADH + H+ + 3-Oxopalmitoyl-CoA  (cytosol)
   Genes: H744_RS04315 and H744_RS06710 and H744_RS10395 and H744_RS14605 and H744_RS04320

2. myristoyl-CoA:acetylCoA C-myristoyltransferase (rxn02804_c0), EC 2.3.1.155, 2.3.1.16
   Acetyl-CoA + Myristoyl-CoA <=> CoA + 3-Oxopalmitoyl-CoA  (cytosol)
   Genes: H744_RS04335 and H744_RS14600 and H744_RS06715 and H744_RS02905 and H744_RS10390

3. Hexanoyl-CoA:acetyl-CoA C-acyltransferase (rxn03248_c0), EC 2.3.1.16
   Acetyl-CoA + Hexanoyl-CoA <=> CoA + 3-Oxooctanoyl-CoA  (cytosol)
   Genes: H744_RS04335 and H744_RS14600 and H744_RS06715 and H744_RS02905 and H744_RS10390

4. (S)-Hydroxyoctanoyl-CoA:NAD+ oxidoreductase (rxn03246_c0), EC 1.1.1.211, 1.1.1.35
   NAD + (S)-Hydroxyoctanoyl-CoA <=> NADH + H+ + 3-Oxooctanoyl-CoA  (cytosol)
   Genes: H744_RS04315 and H744_RS06710 and H744_RS10395 and H744_RS14605 and H744_RS04320

5. (S)-Hydroxydecanoyl-CoA hydro-lyase (rxn03245_c0), EC 4.2.1.17, 4.2.1.74
   (S)-Hydroxydecanoyl-CoA <=> H2O + (2E)-Decenoyl-CoA  (cytosol)
   Genes: H744_RS06710 and H744_RS10395 and H744_RS16350 and H744_RS14605 and H744_RS04710 and H744_RS00410

6. (S)-3-Hydroxydodecanoyl-CoA hydro-lyase (rxn02911_c0), EC 4.2.1.17, 4.2.1.74
   (S)-3-Hydroxydodecanoyl-CoA <=> H2O + (2E)-Dodecenoyl-CoA  (cytosol)
   Genes: H744_RS06710 and H744_RS10395 and H744_RS16350 and H744_RS14605 and H744_RS04710 and H744_RS00410

7. (S)-3-Hydroxytetradecanoyl-CoA:NAD+ oxidoreductase (rxn06777_c0), EC 1.1.1.211, 1.1.1.35
   NAD + (S)-3-Hydroxytetradecanoyl-CoA <=> NADH + H+ + 3-Oxotetradecanoyl-CoA  (cytosol)
   Genes: H744_RS04315 and H744_RS06710 and H744_RS10395 and H744_RS14605 and H744_RS04320

8. Lauroyl-CoA:acetyl-CoA C-acyltransferase (rxn06510_c0), EC 2.3.1.16
   Acetyl-CoA + Lauroyl-CoA <=> CoA + 3-Oxotetradecanoyl-CoA  (cytosol)
   Genes: H744_RS04335 and H744_RS14600 and H744_RS06715 and H744_RS02905 and H744_RS10390

9. (S)-3-Hydroxyhexadecanoyl-CoA hydro-lyase (rxn03240_c0), EC 4.2.1.17, 4.2.1.74
   (S)-3-Hydroxyhexadecanoyl-CoA <=> H2O + (2E)-Hexadecenoyl-CoA  (cytosol)
   Genes: H744_RS06710 and H744_RS10395 and H744_RS16350 and H744_RS14605 and H744_RS04710 and H744_RS00410

10. (S)-Hydroxydecanoyl-CoA:NAD+ oxidoreductase (rxn03244_c0), EC 1.1.1.211, 1.1.1.35
   NAD + (S)-Hydroxydecanoyl-CoA <=> NADH + H+ + 3-Oxodecanoyl-CoA  (cytosol)
   Genes: H744_RS04315 and H744_RS06710 and H744_RS10395 and H744_RS14605 and H744_RS04320

11. Octanoyl-CoA:acetyl-CoA C-acyltransferase (rxn02680_c0), EC 2.3.1.16
   Acetyl-CoA + Octanoyl-CoA <=> CoA + 3-Oxodecanoyl-CoA  (cytosol)
   Genes: H744_RS04335 and H744_RS14600 and H744_RS06715 and H744_RS02905 and H744_RS10390

12. (S)-Hydroxyoctanoyl-CoA hydro-lyase (rxn03247_c0), EC 4.2.1.17, 4.2.1.74
   (S)-Hydroxyoctanoyl-CoA <=> H2O + (2E)-Octenoyl-CoA  (cytosol)
   Genes: H744_RS10395 and H744_RS06710 and H744_RS16350 and H744_RS14605 and H744_RS04710 and H744_RS00410

13. Decanoyl-CoA:acetyl-CoA C-acyltransferase (rxn03243_c0), EC 2.3.1.16
   Acetyl-CoA + Decanoyl-CoA <=> CoA + 3-Oxododecanoyl-CoA  (cytosol)
   Genes: H744_RS04335 and H744_RS14600 and H744_RS06715 and H744_RS02905 and H744_RS10390

14. (S)-3-Hydroxydodecanoyl-CoA:NAD+ oxidoreductase (rxn03242_c0), EC 1.1.1.211, 1.1.1.35
   NAD + (S)-3-Hydroxydodecanoyl-CoA <=> NADH + H+ + 3-Oxododecanoyl-CoA  (cytosol)
   Genes: H744_RS04315 and H744_RS06710 and H744_RS10395 and H744_RS14605 and H744_RS04320

15. (S)-Hydroxyhexanoyl-CoA:NAD+ oxidoreductase (rxn03249_c0), EC 1.1.1.211, 1.1.1.35
   NAD + (S)-Hydroxyhexanoyl-CoA <=> NADH + H+ + 3-Oxohexanoyl-CoA  (cytosol)
   Genes: H744_RS04315 and H744_RS06710 and H744_RS10395 and H744_RS14605 and H744_RS04320

16. butanoyl-CoA:acetyl-CoA C-butanoyltransferase (rxn00874_c0), EC 2.3.1.16, 2.3.1.9
   Acetyl-CoA + Butyryl-CoA <=> CoA + 3-Oxohexanoyl-CoA  (cytosol)
   Genes: (H744_RS04335 and H744_RS14600 and H744_RS06715 and H744_RS02905 and H744_RS10390) or (H744_RS04335 and H744_RS14600 and H744_RS06715 and H744_RS02905 and H744_RS02875 and H744_RS10390)

17. (S)-3-Hydroxytetradecanoyl-CoA hydro-lyase (rxn03241_c0), EC 4.2.1.17, 4.2.1.74
   (S)-3-Hydroxytetradecanoyl-CoA <=> H2O + (2E)-Tetradecenoyl-CoA  (cytosol)
   Genes: H744_RS06710 and H744_RS10395 and H744_RS16350 and H744_RS14605 and H744_RS04710 and H744_RS00410

18. (S)-Hydroxyhexanoyl-CoA hydro-lyase (rxn03250_c0), EC 4.2.1.-, 4.2.1.17, 4.2.1.74
   (S)-Hydroxyhexanoyl-CoA => H2O + (2E)-Hexenoyl-CoA  (cytosol)

Genes: H744_RS04315, H744_RS06710, H744_RS10395, H744_RS14605, H744_RS04320, H744_RS04335, H744_RS14600, H744_RS06715, H744_RS02905, H744_RS10390, H744_RS16350, H744_RS04710, H744_RS00410, H744_RS02875